AGORA2 Salmonella enterica subsp enterica serovar Enteritidis str 648899 3 17: Arginine and proline metabolism
Organism: Salmonella enterica subsp enterica serovar Enteritidis str 648899 3 17
46 reactions and 71 genes.

1. 1-Pyrroline-4-hydroxy-2-carboxylate aminohydrolase (decyclizing) (1P4H2CBXLAH), EC 3.5.4.22
   1-Pyrroline-4-hydroxy-2-carboxylate + Water + proton <-> 2,5-Dioxopentanoate + Ammonium  (cytosol)
   Genes: SEEE9317_RS43455

2. 5-deoxyadenosine nuclosidase (5DOAN)
   5-Deoxyadenosine + Water -> 5-deoxyribose + Adenine  (cytosol)

3. acetylornithine transaminase (ACOTA), EC 2.6.1.11
   N(2)-acetyl-L-ornithine + 2-Oxoglutarate <-> 2-acetamido-5-oxopentanoate + L-glutamate  (cytosol)
   Genes: 984221.3.1381_7.peg

4. glutamate 5-kinase (GLU5K), EC 2.7.2.11
   ATP + L-glutamate -> ADP + L-Glutamate 5-phosphate  (cytosol)
   Genes: 984221.3.2079.peg

5. Glutamate-5-semialdehyde dehydrogenase, reversible (G5SDr), EC 1.2.1.41
   L-Glutamate 5-phosphate + proton + Nicotinamide adenine dinucleotide phosphate - reduced <-> L-Glutamate 5-semialdehyde + Nicotinamide adenine dinucleotide phosphate + hydrogenphosphate  (cytosol)
   Genes: 984221.3.2078.peg

6. ornithine transacetylase (ORNTAC), EC 2.3.1.35
   N(2)-acetyl-L-ornithine + L-glutamate <-> N-acetyl-L-glutamate(2-) + Ornithine  (cytosol)
   Genes: 984221.3.1380.peg

7. acetylglutamate kinase (ACGK), EC 2.7.2.8
   N-acetyl-L-glutamate(2-) + ATP -> N-acetyl-L-gamma-glutamyl phosphate(3-) + ADP  (cytosol)
   Genes: (SEEE9317_RS31220 or WP_001068659.1) or (SEEE9317_RS31220 or WP_001068659.1)

8. L-Arginine:glycine amidinotransferase (ARGAMDTR)
   4-Aminobutanoate + L-arginine <-> 4-Guanidinobutanoate + Ornithine  (cytosol)
   Genes: SEEE9317_RS28955 or SEEE9317_RS31160 or SEEE9317_RS46315 or WP_000130175.1

9. 4-Guanidinobutanoate amidinohydrolase (4GBTAH)
   4-Guanidinobutanoate + Water <-> 4-Aminobutanoate + Urea  (cytosol)
   Genes: SEEE9317_RS40375 or WP_001180689.1

10. Adenosylmethionine Decarboxylase (ADMDC), EC 4.1.1.50
   S-Adenosyl-L-methionine + proton -> S-Adenosylmethioninamine + Carbon dioxide  (cytosol)
   Genes: SEEE9317_RS45430

11. allophanate hydrolase (ALPHNH), EC 3.5.1.54
   Allophanate + Water + 3 proton -> 2 Carbon dioxide + 2 Ammonium  (cytosol)
   Genes: SEEE9317_RS37690 and SEEE9317_RS37695

12. amidase (AMID), EC 3.5.1.4
   4-Guanidinobutanamide + Water -> 4-Guanidinobutanoate + Ammonium  (cytosol)
   Genes: SEEE9317_RS34635 or SEEE9317_RS32435

13. amidase (AMID2), EC 3.5.1.4
   Water + 2-Phenylacetamide -> Ammonium + phenylacetate  (cytosol)
   Genes: SEEE9317_RS32435 or SEEE9317_RS34635

14. amidase (AMID4), EC 3.5.1.4
   Acetamide + Water -> Acetate + Ammonium  (cytosol)
   Genes: SEEE9317_RS34635 or SEEE9317_RS32435

15. amidase (AMID5), EC 3.5.1.4
   Acrylamide + Water -> acrylate + Ammonium  (cytosol)
   Genes: SEEE9317_RS32435 or SEEE9317_RS34635

16. Arginine deiminase (ARGDA), EC 3.5.3.6
   L-arginine + Water -> L-citrulline + Ammonium  (cytosol)
   Genes: (WP_000410844.1 or SEEE9317_RS24975) or (SEEE9317_RS24975 or WP_000410844.1)

17. arginine decarboxylase (ARGDC), EC 4.1.1.19
   L-arginine + proton -> agmatinium(2+) + Carbon dioxide  (cytosol)
   Genes: SEEE9317_RS27305 or SEEE9317_RS36725 or (WP_001278580.1 or WP_000978691.1)

18. agmatinase (AGMT), EC 3.5.3.11
   agmatinium(2+) + Water -> Putrescine + Urea  (cytosol)
   Genes: SEEE9317_RS36680 or WP_000105553.1

19. Spermidine:putrescine 4-aminobutyltransferase (PSCNABT)
   Putrescine + Spermidine <-> trimethylenediaminium + Homospermidine  (cytosol)
   Genes: SEEE9317_RS43045 or SEEE9317_RS31095 or WP_000197216.1

20. Putrescine:putrescine 4-aminobutyltransferase (ammonia-forming) (PTRCABT)
   2 Putrescine <-> Homospermidine + Ammonium  (cytosol)
   Genes: SEEE9317_RS31095 or SEEE9317_RS43045 or WP_000197216.1

21. Putrescine Transaminase (PTRCTA), EC 2.6.1.29
   2-Oxoglutarate + Putrescine -> 4-Aminobutanal + L-glutamate  (cytosol)
   Genes: SEEE9317_RS40930 or WP_000581213.1

22. Arginine racemase (ARGR)
   L-arginine <-> D-arginine  (cytosol)
   Genes: SEEE9317_RS35220 or SEEE9317_RS32985

23. Arginine succinyltransferase (AST), EC 2.3.1.109
   L-arginine + Succinyl-CoA -> Coenzyme A + proton + N2-Succinyl-L-arginine  (cytosol)
   Genes: WP_001263889.1 or SEEE9317_RS42755

24. Succinylarginine dihydrolase (SADH), EC 2.6.1.69
   2 Water + 2 proton + N2-Succinyl-L-arginine -> Carbon dioxide + 2 Ammonium + N2-Succinyl-L-ornithine  (cytosol)
   Genes: (WP_001719393.1 or SEEE9317_RS42765) or (WP_000410844.1 or SEEE9317_RS24975)

25. Succinylornithine transaminase (SOTA), EC 2.6.1.81
   2-Oxoglutarate + N2-Succinyl-L-ornithine -> L-glutamate + N2-Succinyl-L-glutamate 5-semialdehyde  (cytosol)
   Genes: SEEE9317_RS42750

26. Succinylglutamic semialdehyde dehydrogenase (SGSAD), EC 1.2.1.71
   Water + Nicotinamide adenine dinucleotide + N2-Succinyl-L-glutamate 5-semialdehyde -> 2 proton + Nicotinamide adenine dinucleotide - reduced + N2-Succinyl-L-glutamate  (cytosol)
   Genes: SEEE9317_RS42760

27. Succinylglutamate desuccinylase (SGDS), EC 3.5.1.96
   Water + N2-Succinyl-L-glutamate -> L-glutamate + Succinate  (cytosol)
   Genes: (SEEE9317_RS42210 or WP_065304675.1) or (WP_065304675.1 or SEEE9317_RS42210)

28. Carbamate kinase (CBMKr), EC 2.7.2.2
   ATP + Carbon dioxide + Ammonium <-> ADP + Carbamoyl phosphate + 2 proton  (cytosol)
   Genes: SEEE9317_RS32000 or WP_000428751.1 or SEEE9317_RS24980 or WP_000855344.1

29. N-acetylornithine carbamoyltransferase (ACOCT), EC 2.1.3.9
   N(2)-acetyl-L-ornithine + Carbamoyl phosphate -> N-Acetyl-L-citrulline + hydrogenphosphate  (cytosol)
   Genes: WP_000593035.1 or WP_000087335.1 or SEEE9317_RS36670 or WP_000098652.1 or SEEE9317_RS46320

30. Creatinine iminohydrolase (CRTNIH)
   creatinine + Water + proton <-> N-Methylhydantoin + Ammonium  (cytosol)
   Genes: WP_001176284.1 or SEEE9317_RS42110

31. Diamine oxidase (DAMNO)
   1,5-Diaminopentane + Water + O2 -> 5-Aminopentanal + Hydrogen peroxide + Ammonium  (cytosol)
   Genes: WP_001094307.1

32. L-Erythro-4-Hydroxyglutamate:2-Oxoglutarate Aminotransferase (EHGLAT), EC 2.6.1.1
   2-Oxoglutarate + erythro-4-hydroxy-L-glutamate(1-) -> 4-hydroxy-2-oxoglutarate(2-) + L-glutamate  (cytosol)
   Genes: SEEE9317_RS31135 or WP_000462653.1 or SEEE9317_RS29410

33. 2-dehydro-3-deoxy-phosphogluconate aldolase (DDPGA), EC 4.1.2.14
   4-hydroxy-2-oxoglutarate(2-) <-> glyoxylate + Pyruvate  (cytosol)
   Genes: ((SEEE9317_RS25070 or SEEE9317_RS37135 or SEEE9317_RS46550) and SEEE9317_RS46550) or (SEEE9317_RS25070 or SEEE9317_RS37135 or SEEE9317_RS46550)

34. gamma-glutamyl-gamma aminobutyric acid dehydrogenase (GGGABADr), EC 1.2.1.-
   gamma-glutamyl-gamma-butyraldehyde + Water + Nicotinamide adenine dinucleotide phosphate <-> gamma-glutamyl-gamma aminobutyric acid + 2 proton + Nicotinamide adenine dinucleotide phosphate - reduced  (cytosol)
   Genes: WP_000799940.1 or WP_001289141.1 or SEEE9317_RS33020

35. Gamma-glutamyl-gamma aminobutyric acid dehydrogenase, NAD (GGGABARr), EC 1.2.1.-
   gamma-glutamyl-gamma-butyraldehyde + Water + Nicotinamide adenine dinucleotide <-> gamma-glutamyl-gamma aminobutyric acid + 2 proton + Nicotinamide adenine dinucleotide - reduced  (cytosol)
   Genes: SEEE9317_RS33020 or WP_001289141.1 or WP_000799940.1

36. S-Adenosyl-L-methionine:[myelin-basic-protein]-arginine N-omega methyltransferase (MBPAOMT)
   S-Adenosyl-L-methionine + [Myeline basic protein] L-arginine <-> S-Adenosyl-L-homocysteine + proton + [Myeline basic protein] N(omega)-methyl-L-arginine  (cytosol)
   Genes: WP_000095957.1

37. N-Methylputrescine Hydrolase (MPH)
   Water + N-methylputrescinium(2+) + O2 -> 4-Methylaminobutanal + Hydrogen peroxide + Ammonium  (cytosol)
   Genes: WP_001094307.1

38. methylthioadenosine nucleosidase (MTAN), EC 3.2.2.16
   5-Methylthioadenosine + Water -> 5-Methylthio-D-ribose + Adenine  (cytosol)
   Genes: SEEE9317_RS45625 and SEEE9317_RS45625

39. L-ProlineNADP+ 5-oxidoreductase (P5CRyr), EC 1.5.1.2
   Nicotinamide adenine dinucleotide phosphate + L-proline <-> 1-Pyrroline-5-carboxylate + 2 proton + Nicotinamide adenine dinucleotide phosphate - reduced  (cytosol)
   Genes: SEEE9317_RS43610 or WP_000412192.1

40. L-ProlineNAD+ 5-Oxidoreductase (PRO1x), EC 1.5.1.2, 1.5.99.8
   Nicotinamide adenine dinucleotide + L-proline -> 1-Pyrroline-5-carboxylate + 2 proton + Nicotinamide adenine dinucleotide - reduced  (cytosol)
   Genes: WP_000412192.1 or SEEE9317_RS43610

41. Proline Dehydrogenase (PROD2), EC 1.5.-.-, 1.5.99.8
   Flavin adenine dinucleotide oxidized + L-proline -> 1-Pyrroline-5-carboxylate + Flavin adenine dinucleotide reduced + proton  (cytosol)
   Genes: SEEE9317_RS28385

42. Proline dehydrogenase (trans-4-Hydroxy-L-proline) (PROD3), EC 1.5.99.8
   trans-4-hydroxy-L-proline + Flavin adenine dinucleotide oxidized <-> L-1-Pyrroline-3-hydroxy-5-carboxylate + Flavin adenine dinucleotide reduced + proton  (cytosol)
   Genes: SEEE9317_RS28385

43. Glutathionylspermidine amidase (GSPMDA), EC 3.5.1.78
   Glutathionylspermidine + Water -> Reduced glutathione + Spermidine  (cytosol)
   Genes: SEEE9317_RS33915

44. Glutathionylspermidine synthetase (GSPMDS), EC 6.3.1.8
   ATP + Reduced glutathione + Spermidine -> ADP + Glutathionylspermidine + proton + hydrogenphosphate  (cytosol)
   Genes: SEEE9317_RS33915 or WP_000442833.1

45. Spermidine acetyltransferase (SPMDAT1), EC 2.3.1.57
   Acetyl-CoA + Spermidine -> N(1)-acetylspermidinium(2+) + Coenzyme A + proton  (cytosol)
   Genes: WP_000199997.1 or SEEE9317_RS46950

46. Spermidine acetyltransferase (N8) (SPMDAT2), EC 2.3.1.57, 2.6.1.29
   Acetyl-CoA + Spermidine -> Coenzyme A + proton + N(8)-acetylspermidinium(2+)  (cytosol)
   Genes: WP_000199997.1 or SEEE9317_RS46950